AGORA2 Escherichia coli O104 H4 str 11 3677: Xenobiotics metabolism
Organism: Escherichia coli O104 H4 str 11 3677
34 reactions and 43 genes.

1. 2-Aryl-2-methylmalonate carboxy-lyase (AMMCL)
   2-Aryl-2-methylmalonate + H+ <=> 2-Arylpropionate + CO2  (cytosol)
   Genes: EUFG_RS10225 or WP_001283505.1

2. alcophosphamide:NAD+ oxidoreductase (APOR)
   Aldophosphamide + H+ + NADH <=> Alcophosphamide + NAD+  (cytosol)
   Genes: EUFG_RS16855 or EUFG_RS22065 or EUFG_RS03840 or EUFG_RS24375 or EUFG_RS02130 or WP_001386983.1 or WP_000061766.1 or EUFG_RS15585 or WP_000737352.1 or EUFG_RS27895

3. 2-carboxybenzaldehyde dehydrogenase (CBZALDDH)
   H2O + NAD+ + o-Formylbenzoic acid <=> 2 H+ + NADH + Phthalate  (cytosol)
   Genes: WP_001289162.1 or EUFG_RS04760 or WP_000799956.1

4. Cyclohexylamine:oxygen oxidoreductase (deaminating) (CHAOR)
   Cyclohexylamine + H2O + O2 => Cyclohexanone + Hydrogen peroxide + Ammonium  (cytosol)
   Genes: WP_001094498.1 or EUFG_RS09250

5. (1-Hydroxycyclohexan-1-yl)acetyl-CoA cyclohexanone-lyase (HCHACHL)
   (1-Hydroxycyclohexan-1-yl)acetyl-CoA <=> Acetyl-CoA + Cyclohexanone + H+  (cytosol)
   Genes: EUFG_RS21935 or WP_001013499.1

6. cis-3-Chloro-2-propene-1-ol:NAD+ oxidoreductase (CLPOR)
   cis-3-Chloro-2-propene-1-ol + NAD+ <=> cis-3-Chloroallyl aldehyde + H+ + NADH  (cytosol)
   Genes: EUFG_RS03840 or EUFG_RS24375 or EUFG_RS16855 or EUFG_RS22065 or EUFG_RS27895 or WP_000737352.1 or EUFG_RS02130 or WP_001386983.1 or WP_000061766.1 or EUFG_RS15585

7. Malonyl-CoA:3,4-dichloroaniline N-malonyltransferase (DCAMT)
   3,4-Dichloroaniline + Malonyl-CoA <=> N-(3,4-Dichlorophenyl)-malonamate + CoA  (cytosol)
   Genes: EUFG_RS15660 or WP_000187905.1

8. Dichloromethane chloride-lyase (chloride-hydrolysing) (DCMTHCL)
   Dichloromethane + H2O <=> 2 Hydrochloric Acid + formaldehyde  (cytosol)
   Genes: EUFG_RS06555 or WP_000281680.1 or EUFG_RS02480

9. formaldehyde:NAD+ oxidoreductase (mycothiol-formylating) (FALDOR)
   formaldehyde + Mycothiol + NAD+ <=> H+ + NADH + S-Formylmycothiol  (cytosol)
   Genes: WP_001289162.1 or EUFG_RS04760 or WP_000799956.1

10. 5,6-dihydro-5-fluorouracil amidohydrolase (DHFUAH)
   5,6-Dihydro-5-fluorouracil + H2O <=> alpha-Fluoro-beta-ureidopropionic acid + H+  (cytosol)
   Genes: EUFG_RS00700 or EUFG_RS00675 or EUFG_RS24955

11. 5-deoxy-5-fluorocytidine aminohydrolase (DOFCAH)
   5-Deoxy-5-fluorocytidine + H2O + H+ <=> 5-Deoxy-5-fluorouridine + Ammonium  (cytosol)
   Genes: EUFG_RS21095

12. N-Formimino-L-aspartate iminohydrolase (FASPIH)
   H2O + N-Formimino-L-aspartate <=> N-Formyl-L-aspartate + Ammonium  (cytosol)
   Genes: EUFG_RS21160

13. ATP:5-fluorodeoxyuridine 5-phosphotransferase (FDOUPT)
   5-Fluorodeoxyuridine + ATP <=> 5-Fluorodeoxyuridine monophosphate + ADP  (cytosol)
   Genes: WP_001173673.1

14. ATP:5-fluorouridine 5-phosphotransferase (FUDNPT)
   5-Fluorouridine + ATP <=> 5-Fluorouridine monophosphate + ADP  (cytosol)
   Genes: EUFG_RS08215 or WP_000808376.1

15. 5-fluorouridine monophosphate:diphosphate phospho-alpha-D-ribosyl-transferase (FUMNPRT)
   5-Fluorouracil + H+ + 5-Phospho-alpha-D-ribose 1-diphosphate <=> 5-Fluorouridine monophosphate + Diphosphate  (cytosol)
   Genes: WP_000334218.1 or EUFG_RS10640

16. ATP:guanidinoethyyl-methyl-phosphate phosphotransferase (GEMPPT)
   ATP + Guanidinoethyl methyl phosphate <=> ADP + H+ + N-Phosphoguanidinoethyl methyl phosphate  (cytosol)
   Genes: EUFG_RS09620 or WP_000529576.1

17. 4-Hydroxybenzoylformate carboxy-lyase (HBZLFCL)
   4-Hydroxybenzoylformate + H+ <=> 4-Hydroxybenzaldehyde (iJN746) + CO2  (cytosol)
   Genes: EUFG_RS13495

18. Trichloroethanol:NAD+ Oxidoreductase (HMR_7038), EC 1.1.1.1
   Chloral Hydrate + H+ + NADH => Trichloroethanol + H2O + NAD+  (cytosol)
   Genes: WP_000737352.1 or EUFG_RS27895 or WP_000061766.1 or EUFG_RS15585 or WP_001386983.1 or EUFG_RS02130 or EUFG_RS24375 or EUFG_RS03840 or EUFG_RS16855 or EUFG_RS22065

19. 4-Hydroxymethylsalicylaldehyde: NAD+ Oxidoreductase (HMSALDOR)
   2-Hydroxy-4-hydroxymethyl-benzaldehyde + H2O + NAD+ <=> 4-Hydroxymethylsalicylate + 2 H+ + NADH  (cytosol)
   Genes: WP_001289162.1 or WP_000799956.1 or EUFG_RS04760

20. 1-Hydroxy-2-naphthaldehyde: NAD+ Oxidoreductase (HNALDOR)
   1-Hydroxy-2-naphthaldehyde + H2O + NAD+ <=> 1-Hydroxy-2-naphthoate + 2 H+ + NADH  (cytosol)
   Genes: WP_000799956.1 or EUFG_RS04760 or WP_001289162.1

21. 2-hydroxy-6-oxocyclohexane-1-carbonyl-CoA hydrolase (decyclizing) (HOCHCCOAH)
   6-Oxo-2-hydroxycyclohexane-1-carboxyl-CoA + H2O <=> 3-Hydroxypimelyl-CoA + H+  (cytosol)
   Genes: EUFG_RS21920 or EUFG_RS11360

22. 4-hydroxy-5-phenyltetrahydro-1,3-oxazin-2-one:NAD+ oxidoreductase (HPTHOOR)
   4-Hydroxy-5-phenyltetrahydro-1,3-oxazin-2-one + NAD+ <=> 5-Phenyl-1,3-oxazinane-2,4-dione + H+ + NADH  (cytosol)
   Genes: EUFG_RS02130 or WP_001386983.1 or WP_000061766.1 or EUFG_RS15585 or EUFG_RS27895 or WP_000737352.1 or EUFG_RS16855 or EUFG_RS22065 or EUFG_RS03840 or EUFG_RS24375

23. 3-Isopropylbut-3-enoyl-CoA thioesterase (IPBET)
   3-Isopropylbut-3-enoyl-CoA + H2O <=> 3-Isopropylbut-3-enoic acid + CoA + 2 H+  (cytosol)
   Genes: EUFG_RS21920 or EUFG_RS11360

24. 2-Ketocyclohexane-1-carboxyl-CoA Hydrolase (KCHCCOAH)
   2-Oxocyclohexane-1-carbonyl-CoA + H2O <=> 2 H+ + Pimeloyl-CoA  (cytosol)
   Genes: EUFG_RS11360 or EUFG_RS21920

25. ATP:5-methyldeoxycytidine-5-phosphate phosphotransferase (MDOCPPT)
   ATP + Deoxy-5-methylcytidylate <=> 5-Methyldeoxycytidine diphosphate + ADP  (cytosol)
   Genes: WP_000224573.1

26. 3-Methylsalicylaldehyde: NAD+ Oxidoreductase (MSALDOR)
   H2O + 2-Hydroxy-3-methylbenzaldehyde + NAD+ <=> 3-Methylsalicylate + 2 H+ + NADH  (cytosol)
   Genes: WP_001289162.1 or EUFG_RS04760 or WP_000799956.1

27. 1-Naphthaldehyde: NAD+ Oxidoreductase (NPTHALDOR)
   1-Naphthaldehyde + H2O + NAD+ <=> alpha-Naphthoic acid + 2 H+ + NADH  (cytosol)
   Genes: WP_001289162.1 or EUFG_RS04760 or WP_000799956.1

28. 2-Naphthaldehyde: NAD+ Oxidoreductase (NPTHLTOR)
   2-Naphthaldehyde + H2O + NAD+ <=> beta-Naphthoic acid + 2 H+ + NADH  (cytosol)
   Genes: WP_001289162.1 or WP_000799956.1 or EUFG_RS04760

29. Penicillin hydrolase (PCNH)
   H2O + Penicillin <=> H+ + Penicilloic acid  (cytosol)
   Genes: EUFG_RS24955 or EUFG_RS00675 or EUFG_RS00700

30. Penicillin G Hydrolase (PNCLNH)
   H2O + Penicillin G => Benzylpenicilloic acid + H+  (cytosol)
   Genes: EUFG_RS24955 or EUFG_RS00675 or EUFG_RS00700

31. 2-phenyl-1,3-propanediol monocarbamate:NAD+ oxidoreductase (PPDMCOR)
   2-Phenyl-1,3-propanediol monocarbamate + NAD+ <=> 3-Carbamoyl-2-phenylpropionaldehyde + H+ + NADH  (cytosol)
   Genes: WP_000061766.1 or EUFG_RS15585 or WP_001386983.1 or EUFG_RS02130 or WP_000737352.1 or EUFG_RS27895 or EUFG_RS16855 or EUFG_RS22065 or EUFG_RS24375 or EUFG_RS03840

32. trans-3-Chloro-2-propene-1-ol:NAD+ oxidoreductase (TCLPOR)
   NAD+ + trans-3-Chloro-2-propene-1-ol <=> H+ + NADH + trans-3-Chloroallyl aldehyde  (cytosol)
   Genes: WP_000737352.1 or EUFG_RS27895 or EUFG_RS02130 or WP_001386983.1 or WP_000061766.1 or EUFG_RS15585 or EUFG_RS03840 or EUFG_RS24375 or EUFG_RS16855 or EUFG_RS22065

33. 6-thioinosine 5-monophosphate:NAD+ oxidoreductase (TIMNPOR)
   6-Thioinosine 5-monophosphate + H2O + NAD+ <=> 6-Thioxanthine 5-monophosphate + H+ + NADH  (cytosol)
   Genes: WP_001299507.1

34. ATP:viomycin O-phosphotransferase (VMCNPT)
   ATP + Viomycin <=> ADP + H+ + O-Phosphoviomycin  (cytosol)
   Genes: EUFG_RS01280 or WP_000002907.1